556499.3 (emmamglass/ProbioticsAndWomensHealth): Cysteine and methionine metabolism
Organism: Propionibacterium acidifaciens
27 reactions and 30 genes.
The model file names no subsystems; reactions are grouped by the subsystem or pathway that their identifiers have in BiGG, VMH, KEGG or MetaCyc, so a group may be only a fragment of its pathway.
Identifiers like tez:BKM78_06195 are KEGG genes, often of other species, which seem to stand in for this genome's matching genes.

reaction | equation | compartment | EC | gene rule | PMID
L-Cystine L-Cysteine-Lyase (Deaminating) | L-Cystine + H2O ⇌ Thiocysteine + NH3 + Pyruvate | cytosol | 4.4.1.1, 4.4.1.8 | tez:BKM78_06195 or pacd:EGX94_06730 | -
3-Mercaptopyruvate:cyanide sulfurtransferase | Mercaptopyruvate + Sulfite ⇌ Pyruvate + H2S2O3 | cytosol | 2.8.1.2 | bri:FDF13_08965 or pacd:EGX94_05040 | -
(R)-2-hydroxyacid:NAD+ oxidoreductase | (2R)-3-Sulfolactate + NAD ⇌ NADH + H+ + 3-Sulfopyruvate | cytosol | 1.1.1.272, 1.1.1.337 | pacd:EGX94_10590 | -
L-Cysteate:2-oxoglutarate aminotransferase | L-Cysteate + 2-Oxoglutarate ⇌ 3-Sulfopyruvate + L-Glutamate | cytosol | 2.6.1.1 | gvi:glr2600 | -
3-Sulfino-L-Alanine:2-Oxoglutarate Aminotransferase | 3-Sulfinoalanine + 2-Oxoglutarate ⇌ 3-Sulfinopyruvate + L-Glutamate | cytosol | 2.6.1.1 | gvi:glr2600 | -
CGT | L-Glutamate + Mercaptopyruvate ⇌ 2-Oxoglutarate + L-Cysteine | cytosol | 2.6.1.1, 2.6.1.3 | gvi:glr2600 | -
2-keto-4-methylthiobutyrate transamination | 4-methylthio 2-oxobutyrate + L-Glutamate ⇌ 2-Oxoglutarate + L-Methionine | cytosol | 2.6.1.5, 2.6.1.57 | pacd:EGX94_00770 | -
5-Methyltetrahydrofolate:L-homocysteine S-methyltransferase | Homocysteine + 5-Methyltetrahydrofolate ⇌ L-Methionine + Tetrahydrofolate | cytosol | 2.1.1.13 | daa:AKL17_2636 or pacd:EGX94_12880 | -
Methionine Adenosyltransferase | H2O + ATP + L-Methionine → Phosphate + PPi + S-Adenosyl-L-methionine + H+ | cytosol | 2.5.1.6 | pacd:EGX94_12820 | -
S-Adenosyl-L-methionine:L-homocysteine S-methyltransferase | S-Adenosyl-L-methionine + Homocysteine → S-Adenosyl-homocysteine + L-Methionine + H+ | cytosol | 2.1.1.10 | pacd:EGX94_07600 | -
DNA (cytosine-5-)-methyltransferase | DNA cytosine + S-Adenosyl-L-methionine ⇌ DNA 5-methylcytosine + S-Adenosyl-homocysteine + H+ | cytosol | 2.1.1.37 | sgq:SGLAD_v1c04160 | -
L-Cysteine Hydrogen-Sulfide-Lyase (Deaminating; Pyruvate-Forming) | H2O + L-Cysteine → NH3 + Pyruvate + H+ + H2S | cytosol | 4.1.99.1, 4.4.1.1, 4.4.1.28 | tez:BKM78_06195 or pacd:EGX94_06730 | -
Cysteine Synthase | H2S + O-Acetyl-L-serine → Acetate + L-Cysteine | cytosol | 2.5.1.47, 2.5.1.65 | pacd:EGX94_02420 or pfla:Pflav_073950 or sesp:BN6_39490 or amd:AMED_8291 or pacd:EGX94_03410 | -
O-Acetyl-L-Homoserine Succinate-Lyase (Adding Cysteine) | O-Acetyl-L-homoserine + L-Cysteine → Acetate + H+ + Cystathionine | cytosol | 2.5.1.48 | pacd:EGX94_04400 | -
O-Succinylhomoserine (Thiol)-Lyase | L-Cysteine + O-Succinyl-L-homoserine → Succinate + H+ + (2R)-2-azaniumyl-4-{[(2R)-2-azaniumyl-2-carboxylatoethyl]sulfanyl}butanoate | cytosol | 2.5.1.48, 4.2.99.9 | pacd:EGX94_04400 | -
Beta-cystathionase | (2R)-2-azaniumyl-4-{[(2R)-2-azaniumyl-2-carboxylatoethyl]sulfanyl}butanoate + H2O → NH3 + Pyruvate + Homocysteine | cytosol | 4.4.1.8 | tez:BKM78_06195 or pacd:EGX94_06730 | -
5-Methyltetrahydropteroyltriglutamate---Homocysteine S-Methyltransferase | Homocysteine + 5-Methyltetrahydropteroyltri-L-glutamate → L-Methionine + Tetrahydropteroyltri-L-glutamate | cytosol | 2.1.1.14 | pacd:EGX94_00445 | -
S-Methyl-5'-Thioadenosine:Phosphate S-Methyl-5-Thio-Alpha-D-Ribosyl-Transferase | methylthioribose-1-phosphate + Adenine → Phosphate + 5-Methylthioadenosine | cytosol | 2.4.2.28 | thep:DYI95_005460 or thef:E1B22_09150 | -
Putrescine Aminopropyltransferase | Putrescine + S-Adenosylmethioninamine ⇌ 5-Methylthioadenosine + Spermidine + H+ | cytosol | 2.5.1.16 | put:PT7_1151 | -
S-Adenosylmethioninamine:Spermidine 3-Aminopropyltransferase | Spermine + H+ + 5-Methylthioadenosine ⇌ Spermidine + S-Adenosylmethioninamine | cytosol | 2.5.1.16, 2.5.1.22 | put:PT7_1151 | -
3-Mercaptolactate:NAD+ oxidoreductase | 3-Mercaptolactate + NAD ⇌ NADH + H+ + Mercaptopyruvate | cytosol | 1.1.1.27 | pacd:EGX94_05375 | -
Homoserine O-Succinyltransferase | Succinyl-CoA + L-Homoserine → CoA + O-Succinyl-L-homoserine | cytosol | 2.3.1.46 | pac:PPA1218 or pacd:EGX94_00015 or ssyi:EKG83_28255 | -
METBALT-RXN | O-Succinyl-L-homoserine + H2O → 2-Oxobutyrate + NH3 + Succinate + H+ | cytosol | 2.5.1.48, 4.3.1.- | pacd:EGX94_04400 | -
Acetyl-CoA:L-homoserine O-acetyltransferase | Acetyl-CoA + L-Homoserine → CoA + O-Acetyl-L-homoserine | cytosol | 2.3.1.31 | pac:PPA1218 or pacd:EGX94_00015 or ssyi:EKG83_28255 | -
Serine Acetyltransferase | Acetyl-CoA + L-Serine ⇌ CoA + O-Acetyl-L-serine | cytosol | 2.3.1.30 | sfa:Sfla_6199 or pacd:EGX94_06020 | -
2,3-Diketo-5-Methylthiopentyl-1-Phosphate Keto---Enol-Isomerase | 2,3-diketo5-methylthio-1-phosphopentane ⇌ 2-Hydroxy-3-keto-5-methylthiopentenyl-1-phosphate | cytosol | 3.1.3.77, 5.3.2.5 | pacd:EGX94_03975 | -
S-(5-deoxy-D-ribos-5-yl)-L-homocysteine homocysteine-lyase[(4S)-4,5-dihydroxypentan-2,3-dione-forming] | S-Ribosylhomocysteine → N-(3-Oxododecanoyl)homoserine lactone + Homocysteine | cytosol | 4.4.1.21 | pacd:EGX94_13075 | -